Koduru2022 - Leuconostoc mesenteroides subsp. mesenteroides ATCC 8293 (EBI-BioModels/write-rest-api-manual): Oxidative phosphorylation
Organism: Leuconostoc mesenteroides subsp. mesenteroides ATCC 8293
6 reactions and 17 genes.

1. cytochrome bd-type quinol oxidase, subunit 1 (CYTBD), EC 1.10.3.11
   Oxygen + 2 Ubiquinol-8 → 2 H2O + 2 Ubiquinone-8  (cytoplasm)
   Genes: LEUM_RS02740 Closed in the default model.

2. Quinone reductase (QRr), EC 1.6.5.5
   H+ + NADPH + Ubiquinone-8 → NADP+ + Ubiquinol-8  (cytoplasm)
   Genes: LEUM_RS04625 or LEUM_RS05805 Closed in the default model.

3. nucleoside-triphosphatase (ATP) (ATPH), EC 3.6.1.15
   ATP + H2O → ADP + H+ + Phosphate  (cytoplasm)
   Genes: LEUM_RS02320 or LEUM_RS06120 or LEUM_RS09390

4. ATP phosphohydrolase (F1ATPASE), EC 3.6.3.14
   ADP [cytoplasm] + 4 H+ [extracellular] + Phosphate [cytoplasm] ⇌ ATP [cytoplasm] + H2O [cytoplasm] + 3 H+ [cytoplasm]
   Genes: LEUM_RS09095 and atpD and LEUM_RS09105 and atpA and atpH and atpF and atpE and atpB

5. NADH dehydrogenase (methylmenaquinone7 & no proton) (NADH7), EC 1.6.5.3
   H+ + Menaquinone 7 + NADH → Menaquinol 7 + NAD+  (cytoplasm)
   Genes: LEUM_RS01080 or LEUM_RS10065

6. menaquinol oxidase (7:1 protons) (CYTBD2), EC 1.10.3.11
   2 H+ [cytoplasm] + Menaquinol 7 [cytoplasm] + 0.5 Oxygen [cytoplasm] → H2O [cytoplasm] + 2 H+ [extracellular] + Menaquinone 7 [cytoplasm]
   Genes: cydB and LEUM_RS02740

Genes: LEUM_RS02740, LEUM_RS04625, LEUM_RS05805, LEUM_RS01080, LEUM_RS10065, LEUM_RS02320, LEUM_RS06120, LEUM_RS09390, LEUM_RS09095, atpD, LEUM_RS09105, atpA, atpH, atpF, atpE, atpB, cydB